A KEGG organism pathway
Organism: Rickettsia rickettsii Morgan (Prokaryotes > Bacteria > Alphaproteobacteria > Rickettsia)
Genes are placed on KEGG's reference pathway by orthology. The organism may not use every step.

[Reactions]
  Phenylpyruvate <=> L-Phenylalanine. L-Phenylalanine + 2-Oxoglutarate <=> Phenylpyruvate + L-Glutamate (R00694, EC 2.6.1.1). Catalysed by aspartate aminotransferase: RRM_00720.
  3-(4-Hydroxyphenyl)pyruvate <=> L-Tyrosine. L-Tyrosine + 2-Oxoglutarate <=> 3-(4-Hydroxyphenyl)pyruvate + L-Glutamate (R00734, EC 2.6.1.1). Catalysed by aspartate aminotransferase: RRM_00720.

Name of this pathway: Phenylalanine, tyrosine and tryptophan biosynthesis - Rickettsia rickettsii Morgan
KEGG pathway rrm00400
Class: Metabolism > Amino acid metabolism
